Cardiolipin Biosynthesis CL(i-13:0/17:0/20:0/21:0) (SMP0224896)

Organism: Homo sapiens
Category: Metabolite Pathway / Metabolic

Description:
Cardiolipin (CL) is an important component of the inner mitochondrial membrane where it constitutes about 20% of the total lipid composition. It is essential for the optimal function of numerous enzymes that are involved in mitochondrial energy metabolism (Wikipedia). Cardiolipin biosynthesis occurs mainly in the mitochondria, but there also exists an alternative synthesis route for CDP-diacylglycerol that takes place in the endoplasmic reticulum. This second route may supplement this pathway. All membrane-localized enzymes are coloured dark green in the image. First, dihydroxyacetone phosphate (or glycerone phosphate) from glycolysis is used by the cytosolic enzyme glycerol-3-phosphate dehydrogenase [NAD(+)] to synthesize sn-glycerol 3-phosphate. Second, the mitochondrial outer membrane enzyme glycerol-3-phosphate acyltransferase esterifies an acyl-group to the sn-1 position of sn-glycerol 3-phosphate to form 1-acyl-sn-glycerol 3-phosphate (lysophosphatidic acid or LPA). Third, the enzyme 1-acyl-sn-glycerol-3-phosphate acyltransferase converts LPA into phosphatidic acid (PA or 1,2-diacyl-sn-glycerol 3-phosphate) by esterifying an acyl-group to the sn-2 position of the glycerol backbone. PA is then transferred to the inner mitochondrial membrane to continue cardiolipin synthesis. Fourth, magnesium-dependent phosphatidate cytidylyltransferase catalyzes the conversion of PA into CDP-diacylglycerol. Fifth, CDP-diacylglycerol--glycerol-3-phosphate 3-phosphatidyltransferase synthesizes phosphatidylglycerophosphate (PGP). Sixth, phosphatidylglycerophosphatase and protein-tyrosine phosphatase dephosphorylates PGP to form phosphatidylglycerol (PG). Last, cardiolipin synthase catalyzes the synthesis of cardiolipin by transferring a phosphatidyl group from a second CDP-diacylglycerol to PG. It requires a divalent metal cation cofactor.

References:
PMID 16678169, PMID 21173190, PMID 22409430, PMID 16460752, PMID 24549054, PMID 7772607, PMID 14702039, PMID 17974005